Triacylglycerol Metabolism TG(14:0/14:0/15:0) (SMP0006776, PW007634)

Organism: Saccharomyces cerevisiae
Category: Metabolite Pathway / Metabolic

Reactions
1. long-chain fatty acyl-CoA + Glycerol 3-phosphate => Coenzyme A + LPA(14:0/0:0); enzyme: Glycerol-3-phosphate O-acyltransferase (GPT2, SCT1); EC 2.3.1.15,2.3.1.42
2. long-chain fatty acyl-CoA + LPA(14:0/0:0) => Coenzyme A + PA(14:0/15:0); enzyme: oleoyl-CoA: lysophosphatidate acyltransferase (LOA1, ALE1, TGL4, SLC1, TGL5); EC 2.3.1.23,2.3.1.51
3. Water + PA(14:0/15:0) => DG(14:0/15:0/0:0) + Phosphate; enzyme: Phosphatidic acid phosphohydrolase 1 (PAH1); EC 3.1.3.4
4. long-chain fatty acyl-CoA + DG(14:0/15:0/0:0) => Coenzyme A + TG(14:0/14:0/15:0); enzyme: Diacylglycerol O-acyltransferase 1 (DGA1); EC 2.3.1.20,2.3.1.22
5. Water + TG(14:0/14:0/15:0) => Hydrogen Ion + DG(14:0/15:0/0:0) + Fatty Acid; enzyme: triacylglycerol lipase complex (TGL3, TGL4, TGL5, TGL1, TGL2); EC 3.1.1.13
6. Water + DG(14:0/15:0/0:0) => Palmitic acid + Hydrogen Ion + MG(14:0/0:0/0:0); enzyme: Lipase 3 (TGL3); EC 3.1.1.3
7. MG(14:0/0:0/0:0) + DG(14:0/15:0/0:0) => TG(14:0/14:0/15:0)
8. Water + MG(14:0/0:0/0:0) => Glycerol + Palmitic acid + Hydrogen Ion; enzyme: Monoglyceride lipase (YJU3); EC 3.1.1.23
9. Cytidine triphosphate + DG(14:0/15:0/0:0) => CDP + PA(14:0/15:0) + Hydrogen Ion; enzyme: CTP-dependent diacylglycerol kinase 1 (DGK1); EC 2.7.1.174
10. long-chain fatty acyl-CoA + Glycerol 3-phosphate => Coenzyme A + LPA(14:0/0:0); enzyme: glycerol-3-phosphate O-acyltransferase / dihydroxyacetone phosphate acyltransferase (GPT2); EC 2.3.1.15,2.3.1.42

Proteins
Lipase 3 (TGL3, P40308); Lipase 2 (TGL2, P54857); Lipase 5 (TGL5, Q12043); Lipase 4 (TGL4, P36165); Diacylglycerol O-acyltransferase 1 (DGA1, Q08650); Sterol esterase TGL1 (TGL1, P34163); Monoglyceride lipase (YJU3, P28321); Glycerol-3-phosphate O-acyltransferase 2 (GPT2, P36148); Glycerol-3-phosphate O-acyltransferase 1 (SCT1, P32784); acyl-CoA:lyso-phospholipid acyltransferase (ALE1, Q08548); Probable 1-acyl-sn-glycerol-3-phosphate acyltransferase (SLC1, P33333); Lysophosphatidic acid:oleoyl-CoA acyltransferase 1 (LOA1, Q06508); glycerol-3-phosphate O-acyltransferase / dihydroxyacetone phosphate acyltransferase (GPT2, P36148); CTP-dependent diacylglycerol kinase 1 (DGK1, Q12382); Phosphatidic acid phosphohydrolase 1 (PAH1, P32567)

Metabolites
CDP; Coenzyme A; Cytidine triphosphate; DG(14:0/15:0/0:0); Fatty Acid; Glycerol; Glycerol 3-phosphate; Hydrogen Ion; LPA(14:0/0:0); MG(14:0/0:0/0:0); PA(14:0/15:0); Palmitic acid; Phosphate; TG(14:0/14:0/15:0); Water; long-chain fatty acyl-CoA

Summary
A triglyceride (TG, triacylglycerol, TAG, or triacylglyceride) is an ester derived from glycerol and three fatty acids. The biosynthesis of triacylglycerol is localized to the endoplasmic reticulum membrane and starts with glycerol 3-phosphate reacting with acyl-CoA through a glycerol-3-phosphate O-acyltransferase resulting in the release of lysophosphatidic acid (LPA). This, in turn, reacts with an acyl-CoA through a lipase complex resulting in the release of CoA and phosphatidic acid. Phosphatidic acid reacts with water through a phosphatidic acid phosphohydrolase 1 resulting in the release of a phosphate and a diacylglycerol. This reaction can be reversed through a CTP-dependent diacylglycerol kinase. The diacylglycerol reacts in the endoplasmic reticulum with an acyl-CoA through a diacylglycerol O-acyltransferase resulting in the release of coenzyme A and a triacylglycerol. Triacylglycerol metabolism begins with a reaction with water through lipase resulting in the release of a fatty acid, hydrogen ion, and a diacylglycerol. Diacylglycerol then reacts with a lipase 3 resulting in the release of a fatty acid and a monoacylglycerol. Monoacylglycerol reacts with monoglyceride lipase resulting in the release of a fatty acid in glycerol.

References
PMID 10515935, PMID 16916618, PMID 16267052, PMID 22345606, PMID 11544256, PMID 8196765, PMID 24374639, PMID 7608137, PMID 1332308, PMID 9169874, PMID 8972579, PMID 8203164, PMID 8408076, PMID 9169867